One subsystem of EMBL GEMs Gardnerella vaginalis ATCC 14019, a genome-scale metabolic model of Gardnerella vaginalis ATCC 14019: 10 reactions and 6 genes.
The model file names no subsystems; reactions are grouped by the subsystem or pathway that their identifiers have in BiGG, VMH, KEGG or MetaCyc, so a group may be only a fragment of its pathway.

reaction | equation | compartment | EC | gene rule | PMID
Aspartate kinase | L-Aspartate + ATP <=> 4-Phospho-L-aspartate + ADP | cytosol | 2.7.2.4 | YP_003985151.1 | -
Aspartate-semialdehyde dehydrogenase | L-Aspartate 4-semialdehyde + NADP+ + Phosphate <=> 4-Phospho-L-aspartate + H+ + NADPH | cytosol | 1.2.1.11 | YP_003985149.1 | -
Homoserine dehydrogenase (NADPH) | L-Homoserine + NADP+ <=> L-Aspartate 4-semialdehyde + H+ + NADPH | cytosol | 1.1.1.3 | YP_003985420.1 | -
Dihydrodipicolinate synthase | L-Aspartate 4-semialdehyde + Pyruvate => 2,3-Dihydrodipicolinate + H+ + 2 H2O | cytosol | - | YP_003985796.1 | -
Homoserine kinase | ATP + L-Homoserine => ADP + H+ + O-Phospho-L-homoserine | cytosol | 2.7.1.39 | YP_003985421.1 | -
Threonine synthase | H2O + O-Phospho-L-homoserine => Phosphate + L-Threonine | cytosol | 4.2.3.1 | YP_003985970.1 | -
Succinyl-diaminopimelate desuccinylase | H2O + N-Succinyl-LL-2,6-diaminoheptanedioate => LL-2,6-Diaminoheptanedioate + Succinate | cytosol | 3.5.1.18 | - | -
Diaminopimelate epimerase | LL-2,6-Diaminoheptanedioate <=> Meso-2,6-Diaminoheptanedioate | cytosol | 5.1.1.7 | - | -
Succinyldiaminopimelate transaminase | 2-Oxoglutarate + N-Succinyl-LL-2,6-diaminoheptanedioate <=> L-Glutamate + N-Succinyl-2-L-amino-6-oxoheptanedioate | cytosol | 2.6.1.17 | - | -
Tetrahydrodipicolinate succinylase | H2O + Succinyl-CoA + 2,3,4,5-Tetrahydrodipicolinate => CoA + N-Succinyl-2-L-amino-6-oxoheptanedioate | cytosol | 2.3.1.117 | - | -

Subsystem: Threonine and Lysine Metabolism